Butirosin and neomycin biosynthesis in Klebsiella pneumoniae (strain 342)
Subsystem of Path2Models BMID000000141308, a genome-scale metabolic model of Klebsiella pneumoniae (strain 342). It holds 3 reactions and 6 genes.
The model assigns no subsystems; reactions are grouped by the KEGG pathway of their KEGG reaction, so a group may be only a fragment of its pathway. Arrows are two-way because the pipeline did not curate directions.

reaction | equation | compartment | EC | gene rule | PMID
ATP:D-glucose 6-phosphotransferase | H(+) + beta-D-glucose 6-phosphate(2-) + ADP <=> ATP + D-glucopyranose | intracellular | 2.7.1.1, 2.7.1.2 | KPK_1401 | -
FMNH2:NADP+ oxidoreductase | 2 H(+) + flavin mononucleotide + NADPH <=> FMNH2 + NADP(+) | intracellular | 1.5.1.-, 1.5.1.29, 1.5.1.38, 1.5.1.39 | KPK_3595 or KPK_5335 or MetaCyc_GI0B_3526_MONOMER or MetaCyc_GI0B_3596_MONOMER or MetaCyc_GI0B_5560_MONOMER | -
FMNH2:NAD+ oxidoreductase | 2 H(+) + NADH(2-) + flavin mononucleotide <=> FMNH2 + NAD(+) | intracellular | 1.5.1.-, 1.5.1.29, 1.5.1.39, 1.5.1.41, 1.5.1.42 | KPK_5335 or KPK_3595 | -